Cardiolipin Biosynthesis CL(a-13:0/a-25:0/i-19:0/i-18:0) (SMP0045180, PW046084)

Organism: Homo sapiens
Category: Disease

Steps
1. NADH + Dihydroxyacetone phosphate + Hydrogen Ion => NAD + Glycerol 3-phosphate; catalysed by Glycerol-3-phosphate dehydrogenase [NAD(+)], cytoplasmic (GPD1)
2. Anteisotridecanoyl-CoA + Glycerol 3-phosphate => Coenzyme A + LPA(a-13:0/0:0); catalysed by Glycerol-3-phosphate acyltransferase 1, mitochondrial (GPAM)
3. Anteisopentacosanoyl-CoA + LPA(a-13:0/0:0) => Coenzyme A + PA(a-13:0/a-25:0); catalysed by 1-acyl-sn-glycerol-3-phosphate acyltransferase epsilon (AGPAT5)
4. Cytidine triphosphate + PA(a-13:0/a-25:0) => CDP-DG(a-13:0/a-25:0) + Pyrophosphate; catalysed by Phosphatidate cytidylyltransferase 2 (CDS2); EC 2.7.7.41
5. CDP-DG(a-13:0/a-25:0) + Glycerol 3-phosphate => PGP(a-13:0/a-25:0) + Cytidine monophosphate; catalysed by CDP-diacylglycerol--glycerol-3-phosphate 3-phosphatidyltransferase, mitochondrial (PGS1); EC 2.7.8.5
6. PGP(a-13:0/a-25:0) + Water => PG(a-13:0/a-25:0) + Phosphate; catalysed by Phosphatidylglycerophosphatase and protein-tyrosine phosphatase 1 (PTPMT1)
7. PG(a-13:0/a-25:0) + CDP-DG(i-19:0/i-18:0) => Cytidine monophosphate + CL(a-13:0/a-25:0/i-19:0/i-18:0); catalysed by Cardiolipin synthase (CRLS1)

Linked pathways
Glycolysis via Dihydroxyacetone phosphate

Proteins
Phosphatidate cytidylyltransferase 2 (CDS2, O95674); Cardiolipin synthase (CRLS1, Q9UJA2); CDP-diacylglycerol--glycerol-3-phosphate 3-phosphatidyltransferase, mitochondrial (PGS1, Q32NB8); Glycerol-3-phosphate acyltransferase 1, mitochondrial (GPAM, Q9HCL2); Glycerol-3-phosphate dehydrogenase [NAD(+)], cytoplasmic (GPD1, P21695); Phosphatidylglycerophosphatase and protein-tyrosine phosphatase 1 (PTPMT1, Q8WUK0); 1-acyl-sn-glycerol-3-phosphate acyltransferase epsilon (AGPAT5, Q9NUQ2)

Metabolites
Anteisopentacosanoyl-CoA; Anteisotridecanoyl-CoA; CDP-DG(a-13:0/a-25:0); CDP-DG(i-19:0/i-18:0); CL(a-13:0/a-25:0/i-19:0/i-18:0); Coenzyme A; Cytidine monophosphate; Cytidine triphosphate; Dihydroxyacetone phosphate; Glycerol 3-phosphate; Hydrogen Ion; LPA(a-13:0/0:0); NAD; NADH; PA(a-13:0/a-25:0); PG(a-13:0/a-25:0); PGP(a-13:0/a-25:0); Phosphate; Pyrophosphate; Water

Description
Cardiolipin (CL) is an important component of the inner mitochondrial membrane where it constitutes about 20% of the total lipid composition. It is essential for the optimal function of numerous enzymes that are involved in mitochondrial energy metabolism. (Wikipedia) Cardiolipin biosynthesis occurs mainly in the mitochondria, but there also exists an alternative synthesis route for CDP-diacylglycerol that takes place in the endoplasmic reticulum. This second route may supplement this pathway. All membrane-localized enzymes are coloured dark green in the image. First, dihydroxyacetone phosphate (or glycerone phosphate) from glycolysis is used by the cytosolic enzyme glycerol-3-phosphate dehydrogenase [NAD(+)] to synthesize sn-glycerol 3-phosphate. Second, the mitochondrial outer membrane enzyme glycerol-3-phosphate acyltransferase esterifies an acyl-group to the sn-1 position of sn-glycerol 3-phosphate to form 1-acyl-sn-glycerol 3-phosphate (lysophosphatidic acid or LPA). Third, the enzyme 1-acyl-sn-glycerol-3-phosphate acyltransferase converts LPA into phosphatidic acid (PA or 1,2-diacyl-sn-glycerol 3-phosphate) by esterifying an acyl-group to the sn-2 position of the glycerol backbone. PA is then transferred to the inner mitochondrial membrane to continue cardiolipin synthesis. Fourth, magnesium-dependent phosphatidate cytidylyltransferase catalyzes the conversion of PA into CDP-diacylglycerol. Fifth, CDP-diacylglycerol--glycerol-3-phosphate 3-phosphatidyltransferase synthesizes phosphatidylglycerophosphate (PGP). Sixth, phosphatidylglycerophosphatase and protein-tyrosine phosphatase dephosphorylates PGP to form phosphatidylglycerol (PG). Last, cardiolipin synthase catalyzes the synthesis of cardiolipin by transferring a phosphatidyl group from a second CDP-diacylglycerol to PG. It requires a divalent metal cation cofactor. Newly synthesized cardiolipins undergo remodeling, a process carried out by the enzyme tafazzin. A mutated tafazzin gene disrupts this post-synthetic remodeling and causes Barth syndrome (BTHS), an X-linked human disease (PMID: 16973164). BTHS patients seem to lack acyl specificity and consequently, many potential cardiolipin species can exist (PMID: 16226238).

References
PMID 16678169, PMID 21173190, PMID 22409430, PMID 18238778, PMID 16460752, PMID 24549054, PMID 7772607, PMID 14702039, PMID 17974005